EMBL GEMs Blautia producta ATCC 27340 DSM 2950: Alternate Carbon Metabolism
Organism: Blautia producta ATCC 27340 DSM 2950
107 reactions and 129 genes.
The model file names no subsystems; reactions are grouped by the subsystem or pathway that their identifiers have in BiGG, VMH, KEGG or MetaCyc, so a group may be only a fragment of its pathway.

- 3-hydroxycinnamic acid + H+ + NADH + O2 => 2,3-dihydroxicinnamic acid + H2O + NAD+ in the cytosol. 3-hydroxycinnamate hydroxylase (EC 1.14.13.127), no gene assigned.
- 2,3-dihydroxicinnamic acid + O2 => H+ + 2-hydroxy-6-ketononatrienedioate in the cytosol. 2,3-dihydroxycinnamate 1,2-dioxygenase (EC 1.13.11.16), no gene assigned.
- H2O + 2-hydroxy-6-ketononatrienedioate => Fumarate + H+ + 2-Oxopent-4-enoate in the cytosol. 2-hydroxy-6-ketononotrienedioate hydrolase (EC 3.7.1.14), no gene assigned.
- H2O + 2-Oxopent-4-enoate => 4-Hydroxy-2-oxopentanoate in the cytosol. 2-oxopent-4-enoate hydratase (EC 4.2.1.80), no gene assigned.
- 4-Hydroxy-2-oxopentanoate => Acetaldehyde + Pyruvate in the cytosol. 4-hydroxy-2-oxopentanoate aldolase (EC 4.1.3.39), encoded by GXM18_RS25685.
- Acetaldehyde + H2O + NAD+ => Acetate + 2 H+ + NADH in the cytosol. Aldehyde dehydrogenase (acetaldehyde, NAD) (EC 1.2.1.5), encoded by GXM18_RS06530.
- 5-Dehydro-D-gluconate + H+ + NADPH <=> D-Gluconate + NADP+ in the cytosol. 5-dehydro-D-gluconate reductase (EC 1.1.1.69), encoded by GXM18_RS10735.
- ATP + D-Gluconate => 6-Phospho-D-gluconate + ADP + H+ in the cytosol. Gluconokinase (EC 2.7.1.12), encoded by GXM18_RS05820.
- Arbutin 6-phosphate + H2O => D-Glucose 6-phosphate + Hydroquinone in the cytosol. Arbutin 6-phosphate glucohydrolase (EC 3.2.1.86), encoded by GXM18_RS22860 or GXM18_RS16085.
- Fructoselysine Phosphate + H2O <=> D-Glucose 6-phosphate + L-Lysine in the cytosol. Fructoselysine phosphate deglycase, encoded by GXM18_RS16580.
- D-Glucose 1-phosphate <=> D-Glucose 6-phosphate in the cytosol. Phosphoglucomutase (EC 5.4.2.5), encoded by glmM or GXM18_RS08555 or GXM18_RS23895 or gpmI or GXM18_RS07745 or WP_026255579.1.
- D-Glucose 6-phosphate + UDPglucose => H+ + Alpha,alpha'-Trehalose 6-phosphate + UDP in the cytosol. Alpha,alpha-trehalose-phosphate synthase (UDP-forming) (EC 2.4.1.15), no gene assigned.
- H2O + Alpha,alpha'-Trehalose 6-phosphate => D-Glucose 6-phosphate + D-Glucose in the cytosol. Trehalose-6-phosphate hydrolase (EC 3.2.1.93), encoded by GXM18_RS09025 or GXM18_RS18120.
- N-acetylmuramate 6-phosphate + H2O => N-Acetyl-D-glucosamine 6-phosphate + D-Lactate in the cytosol. N-acetylmuramate 6-phosphate hydrolase (EC 4.2.1.126), no gene assigned.
- N-Acetyl-D-glucosamine 6-phosphate + H2O => Acetate + D-Glucosamine 6-phosphate in the cytosol. N-acetylglucosamine-6-phosphate deacetylase (EC 3.5.1.25), encoded by nagA.
- D-Glucosamine 6-phosphate + H2O => D-Fructose 6-phosphate + Ammonium in the cytosol. Glucosamine-6-phosphate deaminase (EC 3.5.99.6), encoded by nagB.
- D-Fructose 6-phosphate + H2O => D-Fructose + Phosphate in the cytosol. D-fructose 6-phosphate phosphatase, encoded by GXM18_RS06540 or GXM18_RS08460.
- ATP + D-Fructose => ADP + D-Fructose 6-phosphate + H+ in the cytosol. Hexokinase (D-fructose:ATP) (EC 2.7.1.4), encoded by GXM18_RS10575.
- D-Mannose 6-phosphate <=> D-Fructose 6-phosphate in the cytosol. Mannose-6-phosphate isomerase (EC 5.3.1.8), encoded by GXM18_RS00825.
- N-Acetyl-D-mannosamine 6-phosphate <=> N-Acetyl-D-glucosamine 6-phosphate in the cytosol. N-acetylmannosamine 6-phosphate epimerase (EC 5.1.3.9), encoded by GXM18_RS15245.
- N-Acetylneuraminate => N-Acetyl-D-mannosamine + Pyruvate in the cytosol. N-Acetylneuraminate lyase (EC 4.1.3.3), encoded by GXM18_RS15250.
- N-Acetyl-D-mannosamine + ATP => N-Acetyl-D-mannosamine 6-phosphate + ADP + H+ in the cytosol. N-acetyl-D-mannosamine kinase (EC 2.7.1.60), encoded by hprK.
- Adenosine + H2O => Adenine + D-Ribose in the cytosol. Adenosine hydrolase (EC 3.2.2.8), encoded by WP_018596167.1 or GXM18_RS06330.
- ATP + D-Ribose => ADP + H+ + Alpha-D-Ribose 5-phosphate in the cytosol. Ribokinase (EC 2.7.1.15), encoded by GXM18_RS22865 or WP_018594265.1 or GXM18_RS06345 or WP_018597849.1 or rbsK.
- Alpha-D-Ribose 1-phosphate <=> Alpha-D-Ribose 5-phosphate in the cytosol. Phosphopentomutase (EC 5.4.2, 5.4.2.2, 5.4.2.7), encoded by GXM18_RS11370 or GXM18_RS06640 or GXM18_RS08555 or GXM18_RS25490.
- H2O + Alpha-D-Ribose 5-phosphate => Phosphate + D-Ribose in the cytosol. Ribose 5-phosphate phosphatase, encoded by GXM18_RS06540 or GXM18_RS08460.
- Methanol + NAD+ <=> Formaldehyde + H+ + NADH in the cytosol. Alcohol dehydrogenase (methanol) (EC 1.1.1.244), encoded by GXM18_RS14345 or GXM18_RS26845.
- D-Glyceraldehyde + H+ + NADH <=> Glycerol + NAD+ in the cytosol. Alcohol dehydrogenase (glycerol) (EC 1.1.1.72), encoded by GXM18_RS14345.
- Glycerol + NAD+ => Dihydroxyacetone + H+ + NADH in the cytosol. Glycerol dehydrogenase (EC 1.1.1.6), encoded by GXM18_RS02860.
- ATP + Glycerol => ADP + Glycerol 3-phosphate + H+ in the cytosol. Glycerol kinase (EC 2.7.1.30), encoded by GXM18_RS25215 or glpK.
- Glycerol 3-phosphate + NADP+ <=> Dihydroxyacetone phosphate + H+ + NADPH in the cytosol. Glycerol-3-phosphate dehydrogenase (NADP) (EC 1.1.1.94), encoded by GXM18_RS01065.
- L-Fuculose 1-phosphate <=> Dihydroxyacetone phosphate + L-Lactaldehyde in the cytosol. L-fuculose 1-phosphate aldolase (EC 4.1.2.17), encoded by GXM18_RS22210.
- L-Rhamnulose 1-phosphate <=> Dihydroxyacetone phosphate + L-Lactaldehyde in the cytosol. Rhamnulose-1-phosphate aldolase (EC 4.1.2.19), encoded by rhaD.
- D-Tagatose 1,6-biphosphate <=> Dihydroxyacetone phosphate + Glyceraldehyde 3-phosphate in the cytosol. Tagatose-bisphosphate aldolase (EC 4.1.2.40), no gene assigned.
- H2O + L-Lactaldehyde + NAD+ => 2 H+ + L-Lactate + NADH in the cytosol. Lactaldehyde dehydrogenase (EC 1.2.1.22), encoded by adhE.
- H+ + L-Lactaldehyde + NADH <=> (S)-Propane-1,2-diol + NAD+ in the cytosol. Lacaldehyde reductase (S-propane-1,2-diol forming) (EC 1.1.1.77), encoded by GXM18_RS10275 or GXM18_RS06530.
- Glycerol 3-phosphate + H2O => Glycerol + Phosphate in the cytosol. Glycerol-3-phosphatase (EC 3.1.3.21), encoded by GXM18_RS06540 or GXM18_RS08460.
- NAD+ + Butanol <=> Butanal + H+ + NADH in the cytosol. Alcohol dehydrogenase (butanol) (EC 1.1.1, 1.1.1.-), encoded by adhE or GXM18_RS14345.
- D-Altronate => 2-Dehydro-3-deoxy-D-gluconate + H2O in the cytosol. Altronate hydrolase (EC 4.2.1.7), encoded by GXM18_RS08290.
- 2-Dehydro-3-deoxy-D-gluconate + ATP => 2-Dehydro-3-deoxy-D-gluconate 6-phosphate + ADP + H+ in the cytosol. 2-dehydro-3-deoxygluconokinase (EC 2.7.1.45), encoded by GXM18_RS26600.
- D Arabinose <=> D-Ribulose in the cytosol. L-fucose isomerase (EC 5.3.1.3), encoded by GXM18_RS22200 or mutS.
- L-Arabinose <=> L-Ribulose in the cytosol. L-arabinose isomerase (EC 5.3.1.4), encoded by araA.
- ATP + L-Ribulose => ADP + H+ + L-Ribulose 5-phosphate in the cytosol. L-ribulokinase (L-ribulose) (EC 2.7.1.16), encoded by GXM18_RS23540 or GXM18_RS23530 or GXM18_RS15750.
- L-Ribulose 5-phosphate <=> D-Xylulose 5-phosphate in the cytosol. L-ribulose-phosphate 4-epimerase (EC 5.1.3.4), encoded by GXM18_RS10970 or GXM18_RS23535 or araD.
- L-ascorbate-6-phosphate + H2O => 3-keto-L-gulonate-6-phosphate + H+ in the cytosol. L-ascorbate 6-phosphate lactonase (EC 3.1.1.-), encoded by ulaG.
- 3-keto-L-gulonate-6-phosphate + H+ => CO2 + L-Xylulose 5-phosphate in the cytosol. 3-keto-L-gulonate 6-phosphate decarboxylase (EC 4.1.1.85), no gene assigned.
- L-Xylulose 5-phosphate => L-Ribulose 5-phosphate in the cytosol. L-xylulose 5-phosphate 3-epimerase (EC 5.1.3.22), encoded by GXM18_RS10975 or GXM18_RS23535.
- H2O + 6pgg c => D-Glucose 6-phosphate + D-Glucose in the cytosol. 6-phospho-beta-glucosidase, encoded by GXM18_RS22860 or GXM18_RS16085.
- H2O + Cyclic diguanosine monophosphate => H+ + 5-Phosphoguanylyl(3->5)guanosine in the cytosol. 3,5-cyclic-nucleotide phosphodiesterase, encoded by GXM18_RS23610 or GXM18_RS23140 or GXM18_RS22600 or GXM18_RS04285 or GXM18_RS01640 or GXM18_RS25900 or WP_081624869.1 or WP_081624882.1.
- Cytidine + H2O => Cytosine + D-Ribose in the cytosol. Cytidine hydrolase (EC 3.2.2.8), encoded by WP_018596167.1 or GXM18_RS06335 or GXM18_RS06330.
- Diacetylchitobiose-6-phosphate + H2O => N-Acetyl-D-glucosamine + N-Acetyl-D-glucosamine 6-phosphate in the cytosol. Diacetylchitobiose-6-phosphate hydrolase, encoded by WP_018597850.1.
- ATP + Deoxyribose => 2-Deoxy-D-ribose 5-phosphate + ADP + H+ in the cytosol. Deoxyribokinase (EC 2.7.1.15), encoded by GXM18_RS22865 or WP_018594265.1 or WP_018597849.1 or rbsK.
- 2-Deoxy-D-ribose 5-phosphate => Acetaldehyde + Glyceraldehyde 3-phosphate in the cytosol. Deoxyribose-phosphate aldolase (EC 4.1.2.4), encoded by deoC or deoC.
- 2-Deoxy-D-ribose 1-phosphate <=> 2-Deoxy-D-ribose 5-phosphate in the cytosol. Phosphopentomutase 2 (deoxyribose) (EC 5.4.2.7), encoded by GXM18_RS11370 or GXM18_RS06640 or GXM18_RS25490.
- L-Fucose <=> L-fuculose in the cytosol. L-fucose isomerase (EC 5.3.1.3), encoded by GXM18_RS22200.
- ATP + L-fuculose => ADP + L-Fuculose 1-phosphate + H+ in the cytosol. L-fuculokinase (EC 2.7.1.51), no gene assigned.
- H2O + Sucrose 6-phosphate => D-Fructose + D-Glucose 6-phosphate in the cytosol. Beta-fructofuranosidase (EC 3.2.1.26), encoded by GXM18_RS01255.
- ATP + D-Fructose 1-phosphate => ADP + D-Fructose 1,6-bisphosphate + H+ in the cytosol. Fructose-1-phosphate kinase (EC 2.7.1.56), encoded by pfkB.
- ATP + Fructoselysine => ADP + Fructoselysine Phosphate + H+ in the cytosol. Fructoselysine Kinase, encoded by frlD.
- H2O + Melibiose => D-Galactose + D-Glucose in the cytosol. A-galactosidase (melibiose) (EC 3.2.1.22), encoded by yicI or melA or melA or GXM18_RS15525.
- ATP + D-Galactose <=> ADP + Alpha-D-Galactose 1-phosphate + H+ in the cytosol. Galactokinase (EC 2.7.1.6), encoded by GXM18_RS13120 or GXM18_RS00625.
- Galactitol 1-phosphate + NAD+ <=> H+ + NADH + D-Tagatose 6-phosphate in the cytosol. Galactitol-1-phosphate dehydrogenase (EC 1.1.1.251, 1.1.1.), encoded by WP_018593505.1 or GXM18_RS13825.
- ATP + D-Tagatose 6-phosphate => ADP + H+ + D-Tagatose 1,6-biphosphate in the cytosol. Phosphofructokinase (EC 2.7.1.56), encoded by pfkA or GXM18_RS27000.
- D-Glucuronate <=> D-Fructuronate in the cytosol. Glucuronate isomerase (D-glucuronate) (EC 5.3.1.12), encoded by uxaC.
- D-Mannonate + NAD+ <=> D-Fructuronate + H+ + NADH in the cytosol. Mannonate oxidoreductase (EC 1.1.1.57), encoded by GXM18_RS18705.
- D-Galacturonate <=> D-Tagaturonate in the cytosol. Glucuronate isomerase (D-galacturonate) (EC 5.3.1.12), encoded by uxaC.
- D-Altronate + NAD+ <=> H+ + NADH + D-Tagaturonate in the cytosol. Tagaturonate reductase (EC 1.1.1.58), encoded by GXM18_RS08295.
- (3S)-3-Hydroxyadipyl-CoA + NAD+ <=> H+ + NADH + 3-Oxoadipyl-CoA in the cytosol. 3-hydroxyadipyl-CoA dehydrogenase (NAD+) (EC 1.1.1.35), no gene assigned.
- Hydroxypyruvate <=> 2-Hydroxy-3-oxopropanoate in the cytosol. Hydroxypyruvate isomerase (EC 5.3.1.22), encoded by GXM18_RS23020 or GXM18_RS22150.
- 2-Hydroxy-3-oxopropanoate + H+ + NADH <=> (R)-Glycerate + NAD+ in the cytosol. Tartronate semialdehyde reductase (EC 1.1.1.60), encoded by GXM18_RS08825.
- H+ + Hydroxypyruvate + NADH => (R)-Glycerate + NAD+ in the cytosol. Hydroxypyruvate reductase (NADH) (EC 1.1.1.81), encoded by GXM18_RS14550 or GXM18_RS28545 or GXM18_RS15770 or GXM18_RS00590.
- Myo-Inositol + NADP+ <=> H+ + NADPH + 2-Inosose in the cytosol. Ketoinositol reductase, encoded by iolG or GXM18_RS20285.
- H2O + Lactose => D-Galactose + D-Glucose in the cytosol. B-galactosidase (EC 3.2.1.23), encoded by GXM18_RS10805 or GXM18_RS25135 or GXM18_RS25130 or GXM18_RS13575 or bglX.
- H2O + Lactose => D-Galactose + D-Glucose in the periplasm. B-galactosidase (EC 3.2.1.23), encoded by bglX.
- Succinyl-CoA => (R)-Methylmalonyl-CoA in the cytosol. Methylmalonyl-CoA mutase (EC 5.4.99.2), no gene assigned.
- (R)-Methylmalonyl-CoA <=> (S)-Methylmalonyl-CoA in the cytosol. Methylmalonyl-CoA epimerase (EC 5.1.99.1), encoded by GXM18_RS16045.
- D-Mannonate => 2-Dehydro-3-deoxy-D-gluconate + H2O in the cytosol. D-mannonate hydrolyase (EC 4.2.1.8), encoded by uxuA.
- Trehalose <=> Maltose in the cytosol. Maltose trehalose isomerase (EC 5.4.99.16), encoded by GXM18_RS14100 or GXM18_RS15350.
- Maltose + Maltotriose => D-Glucose + Maltotetraose in the cytosol. Amylomaltase (maltotriose) (EC 2.4.1.25), encoded by malQ.
- Maltose + Maltotetraose => D-Glucose + Maltopentaose in the cytosol. Amylomaltase (maltotetraose) (EC 2.4.1.25), encoded by malQ.
- Maltose + Maltopentaose => D-Glucose + Maltohexaose in the cytosol. Amylomaltase (maltopentaose) (EC 2.4.1.25), encoded by malQ.
- Maltose + Maltohexaose => D-Glucose + Maltoheptaose in the cytosol. Amylomaltase (maltohexaose) (EC 2.4.1.25), encoded by malQ.
- H2O + Maltoheptaose => D-Glucose + Maltohexaose in the cytosol. Maltodextrin glucosidase (maltoheptaose) (EC 3.2.1.20), encoded by GXM18_RS22695 or yicI or GXM18_RS00230.
- H2O + Maltohexaose => D-Glucose + Maltopentaose in the cytosol. Maltodextrin glucosidase (maltohexaose) (EC 3.2.1.20), encoded by GXM18_RS22695 or yicI or GXM18_RS00230.
- H2O + Maltopentaose => D-Glucose + Maltotetraose in the cytosol. Maltodextrin glucosidase (maltopentaose) (EC 3.2.1.74), encoded by GXM18_RS22695 or yicI or GXM18_RS00230.
- H2O + Maltotetraose => D-Glucose + Maltotriose in the cytosol. Maltodextrin glucosidase (maltotetraose), encoded by GXM18_RS22695 or yicI or GXM18_RS13395 or GXM18_RS00230.
- H2O + Maltotriose => D-Glucose + Maltose in the cytosol. Maltodextrin glucosidase (maltotriose) (EC 3.2.1.20), encoded by GXM18_RS22695 or yicI or GXM18_RS13395 or GXM18_RS00230.
- 2-Oxobutanoate + CoA => Formate + Propanoyl-CoA in the cytosol. 2-Oxobutanoate formate lyase (EC 2.3.1.54), encoded by pflA and pflB.
- 2-Oxobutanoate + CoA + Ferredoxin (oxidized form 4:2) <=> CO2 + H+ + Propanoyl-CoA + Ferredoxin (reduced form 4:2) in the cytosol. Pyruvate synthase, encoded by GXM18_RS23345 and vorB and GXM18_RS16780 and GXM18_RS14570.
- 4-Methyl-2-oxopentanoate + CoA + Ferredoxin (oxidized form 4:2) <=> CO2 + H+ + Isovaleryl-CoA + Ferredoxin (reduced form 4:2) in the cytosol. 4-methyl-2-oxopentaoate dehydrogenase (ferredoxin), encoded by GXM18_RS23345 and vorB and GXM18_RS16780 and GXM18_RS14570.
- 3-Methyl-2-oxobutanoate + CoA + Ferredoxin (oxidized form 4:2) <=> CO2 + H+ + Isobutyryl-CoA + Ferredoxin (reduced form 4:2) in the cytosol. 3-methyl-2-oxobutanoate dehydrogenase (ferredoxin), encoded by GXM18_RS23345 and vorB and GXM18_RS16780 and GXM18_RS14570.
- (S)-3-Methyl-2-oxopentanoate + CoA + Ferredoxin (oxidized form 4:2) <=> CO2 + H+ + 2-Methylbutanoyl-CoA + Ferredoxin (reduced form 4:2) in the cytosol. 3-methyl-2-oxopentanoate dehydrogenase (ferredoxin), encoded by GXM18_RS23345 and vorB and GXM18_RS16780 and GXM18_RS14570.
- Phosphate + Propanoyl-CoA => CoA + Propanoyl phosphate in the cytosol. Phosphate acetyltransferase (EC 2.3.1.8), encoded by GXM18_RS14405.
- ADP + Propanoyl phosphate <=> ATP + Propionate (n-C3:0) in the cytosol. Propionate kinase (EC 2.7.2.15), encoded by GXM18_RS00690.
- ATP + CoA + Propionate (n-C3:0) => ADP + Phosphate + Propanoyl-CoA in the cytosol. Acetate-CoA ligase (ADP-forming) (EC 6.2.1.13), no gene assigned.
- ATP + CoA + Phenylacetic acid => AMP + Phenylacetyl-CoA + Diphosphate in the cytosol. Phenylacetate-CoA ligase (EC 6.2.1.30), encoded by GXM18_RS12170 or GXM18_RS19170.
- 2-Phosphoglycolate + H2O => Glycolate + Phosphate in the cytosol. Phosphoglycolate phosphatase (EC 3.1.3.18), encoded by GXM18_RS06545 or GXM18_RS07745 or GXM18_RS25695.
- 2-Demethylmenaquinone 8 + Glycolate => 2-Demethylmenaquinol 8 + Glyoxylate in the cytosol. Glycolate oxidase, no gene assigned.
- D-Mannose 1-phosphate <=> D-Mannose 6-phosphate in the cytosol. Phosphomannomutase (EC 5.4.2.8), encoded by GXM18_RS22645 or GXM18_RS05805 or GXM18_RS08555.
- H2O + D-Mannose 6-phosphate => D-Mannose + Phosphate in the cytosol. Mannose 6-phosphate phosphatase, encoded by GXM18_RS06540 or GXM18_RS08460 or WP_026255541.1.
- L-Rhamnose <=> L-Rhamnulose in the cytosol. L-rhamnose isomerase (EC 5.3.1.14), encoded by GXM18_RS20240.
- ATP + L-Rhamnulose => ADP + H+ + L-Rhamnulose 1-phosphate in the cytosol. Rhamnulokinase (EC 2.7.1.5), encoded by GXM18_RS22205 or rhaB.
- H2O + Sucrose => D-Fructose + D-Glucose in the cytosol. Sucrose hydrolyzing enzyme (EC 3.2.1.48), encoded by GXM18_RS18955 or GXM18_RS26960 or GXM18_RS00230 or GXM18_RS01255.
- UDPglucose <=> UDPgalactose in the cytosol. UDPglucose 4-epimerase (EC 5.1.3.2), encoded by galE or GXM18_RS25625 or WP_018598590.1.
- H2O + Uridine => D-Ribose + Uracil in the cytosol. Uridine hydrolase (EC 3.2.2.3), encoded by WP_018596167.1 or GXM18_RS06335 or GXM18_RS06330.
- D-Xylose <=> D-Xylulose in the cytosol. Xylose isomerase (EC 5.3.1.5), no gene assigned.
- ATP + D-Xylulose => ADP + H+ + D-Xylulose 5-phosphate in the cytosol. Xylulokinase (EC 2.7.1.17), encoded by xylB or GXM18_RS05820 or GXM18_RS15750.